AGORA2 Escherichia coli KTE128: Geraniol degradation
Organism: Escherichia coli KTE128
4 reactions and 11 genes.

1. geranyl-diphosphate diphosphate-lyase [(3R)-linalool-forming] (GDPDPL)
   Geranyl diphosphate + H2O <=> (3R)-Linalool + Diphosphate  (cytosol)
   Genes: WIQ_RS18125 or WP_001309396.1

2. geranial:NAD+ oxidoreductase (GRNLOR)
   H2O + NAD+ + trans-Citral <=> Geranic acid + 2 H+ + NADH  (cytosol)
   Genes: WP_000799946.1 or WIQ_RS05955 or WP_001289182.1

3. 3-hydroxy-5-methylhex-4-enoyl-CoA:NAD+ oxidoreductase (HMHOR)
   3-Hydroxy-5-methylhex-4-enoyl-CoA + NAD+ <=> 5-Methyl-3-oxo-4-hexenoyl-CoA + H+ + NADH  (cytosol)
   Genes: WIQ_RS11250 or WIQ_RS03680

4. 3-hydroxy-3-(4-methylpent-3-en-1-yl)glutaryl-CoA acetate-lyase (HMPGCOAAL)
   3-Hydroxy-3-(4-methylpent-3-en-1-yl)glutaryl-CoA <=> 7-Methyl-3-oxo-6-octenoyl-CoA + Acetate  (cytosol)
   Genes: WIQ_RS06890 or WP_001149834.1 or WP_000224714.1 or WIQ_RS00615

Genes: WIQ_RS18125, WP_001309396.1, WP_000799946.1, WIQ_RS05955, WP_001289182.1, WIQ_RS11250, WIQ_RS03680, WIQ_RS06890, WP_001149834.1, WP_000224714.1, WIQ_RS00615